One subsystem of Path2Models BMID000000141582, a genome-scale metabolic model of Polaromonas naphthalenivorans (strain CJ2): 18 reactions and 30 genes.
The model assigns no subsystems; reactions are grouped by the KEGG pathway of their KEGG reaction, so a group may be only a fragment of its pathway. Arrows are two-way because the pipeline did not curate directions.

reaction | equation | compartment | EC | gene rule | PMID
ATP:L-aspartate 4-phosphotransferase | ATP + L-aspartate(1-) ⇌ 4-phosphonato-L-aspartic acid(2-) + ADP | intracellular | 2.7.2.4 | Pnap_2889 or MetaCyc_GJ8X_2929_MONOMER | -
L-Aspartate-4-semialdehyde:NADP+ oxidoreductase (phosphorylating) | H(+) + 4-phosphonato-L-aspartic acid(2-) + NADPH ⇌ L-aspartate 4-semialdehyde + NADP(+) + phosphate | intracellular | 1.2.1.11 | Pnap_3042 or MetaCyc_GJ8X_3088_MONOMER | -
L-Homoserine:NAD+ oxidoreductase | H(+) + NADH(2-) + L-aspartate 4-semialdehyde ⇌ L-homoserine zwitterion + NAD(+) | intracellular | 1.1.1.3 | Pnap_2231 | -
L-homoserine:NADP+ oxidoreductase | H(+) + L-aspartate 4-semialdehyde + NADPH ⇌ L-homoserine zwitterion + NADP(+) | intracellular | 1.1.1.3 | Pnap_2231 or MetaCyc_GJ8X_2265_MONOMER | -
2,3,4,5-Tetrahydrodipicolinate:NADP+ oxidoreductase | H(+) + NADPH + (S)-2,3-dihydrodipicolinate ⇌ (S)-2,3,4,5-tetrahydrodipicolinate(2-) + NADP(+) | intracellular | 1.3.1.26 | Pnap_3789 | -
2,3,4,5-Tetrahydrodipicolinate:NAD+ oxidoreductase | H(+) + NADH(2-) + (S)-2,3-dihydrodipicolinate ⇌ (S)-2,3,4,5-tetrahydrodipicolinate(2-) + NAD(+) | intracellular | 1.3.1.26 | Pnap_3789 | -
Succinyl-CoA:2,3,4,5-tetrahydropyridine-2,6-dicarboxylate N-succinyltransferase | H2O + (S)-2,3,4,5-tetrahydrodipicolinate(2-) + succinyl-CoA(5-) ⇌ CoA + L-2-succinylamino-6-oxoheptanedioate(3-) | intracellular | 2.3.1.117 | Pnap_1812 | -
N-Succinyl-L-2,6-diaminoheptanedioate:2-oxoglutarate amino-transferase | L-2-succinylamino-6-oxoheptanedioate(3-) + L-glutamate ⇌ N-(3-carboxylatopropionyl)-LL-2,6-diaminopimelate(2-) + 2-oxoglutarate | intracellular | 2.6.1.17 | Pnap_1813 or MetaCyc_GJ8X_1841_MONOMER | -
L-2-aminoadipate:2-oxoglutarate aminotransferase | 2-oxoglutarate + L-2-aminoadipate ⇌ 2-oxoadipate(2-) + L-glutamate | intracellular | 2.6.1.39 | Pnap_0401 | -
acetyl-CoA:2-oxoglutarate C-acetyltransferase (thioester-hydrolysing, carboxymethyl forming) | H2O + 2-oxoglutarate + acetyl-CoA(4-) ⇌ H(+) + (2R)-homocitrate + CoA | intracellular | 2.3.3.14, 4.1.3.21 | Pnap_2310 or MetaCyc_GJ8X_2345_MONOMER | -
2-Hydroxybutane-1,2,4-tricarboxylate hydro-lyase | H2O + but-1-ene-1,2,4-tricarboxylate ⇌ (2R)-homocitrate | intracellular | 4.2.1.114, 4.2.1.36, 4.2.1.79 | Pnap_3024 | -
N-Succinyl-LL-2,6-diaminoheptanedioate amidohydrolase | succinate(2-) + (2S,6S)-2,6-diaminopimelic acid dizwitterion ⇌ N-(3-carboxylatopropionyl)-LL-2,6-diaminopimelate(2-) + H2O | intracellular | 3.5.1.18 | Pnap_1810 or MetaCyc_GJ8X_355_MONOMER or MetaCyc_GJ8X_1838_MONOMER | -
R04336 | H(+) + H2O + (S)-2,3,4,5-tetrahydrodipicolinate(2-) ⇌ (S)-2-amino-6-oxopimelate | intracellular | 3.5.99.- | - | -
L-aspartate-4-semialdehyde hydro-lyase [adding pyruvate and cyclizing; (2S,4S)-4-hydroxy-2,3,4,5-tetrahydrodipicolinate-forming] | pyruvate + L-aspartate 4-semialdehyde ⇌ H(+) + H2O + (4S)-4-hydroxy-2,3,4,5-tetrahydro-(2S)-dipicolinate | intracellular | 4.3.3.-, 4.3.3.7 | Pnap_1196 or Pnap_3437 or MetaCyc_GJ8X_1215_MONOMER or MetaCyc_GJ8X_2515_MONOMER or MetaCyc_GJ8X_3486_MONOMER | -
UDP-N-acetylmuramoyl-L-alanyl-D-glutamyl-meso-2,6-diaminoheptanedioate:D-alanyl-D-alanine ligase(ADP-forming) | H(+) + UDP-N-acetylmuramoyl-L-alanyl-D-glutamyl-6-carboxy-L-lysyl-D-alanyl-D-alanine + ADP + phosphate ⇌ UDP-N-acetylmuramoyl-L-alanyl-D-gamma-glutamyl-meso-2,6-diaminoheptanedioate(4-) + ATP + D-alanyl-D-alanine | intracellular | 6.3.2.10, 6.3.2.15 | Pnap_3421 or MetaCyc_GJ8X_3470_MONOMER | -
UDP-N-acetylmuramoyl-L-alanyl-D-glutamate:(L)-meso-2,6-diaminoheptanedioate gamma-ligase (ADP-forming) | H(+) + UDP-N-acetylmuramoyl-L-alanyl-D-gamma-glutamyl-meso-2,6-diaminoheptanedioate(4-) + ADP + phosphate ⇌ ATP + meso-2,6-diaminopimelic acid dizwitterion + UDP-N-acetylmuramoyl-L-alanyl-D-glutamate(4-) | intracellular | 6.3.2.13 | Pnap_3422 or MetaCyc_GJ8X_3471_MONOMER | -
LL-2,6-Diaminoheptanedioate 2-epimerase | (2S,6S)-2,6-diaminopimelic acid dizwitterion ⇌ meso-2,6-diaminopimelic acid dizwitterion | intracellular | 5.1.1.7 | Pnap_3435 or MetaCyc_GJ8X_3484_MONOMER | -
meso-2,6-diaminoheptanedioate carboxy-lyase (L-lysine-forming) | H(+) + meso-2,6-diaminopimelic acid dizwitterion ⇌ CO(2) + L-lysinium(1+) | intracellular | 4.1.1.20 | Pnap_0669 or MetaCyc_GJ8X_676_MONOMER | -

Genes: Pnap_2889, MetaCyc_GJ8X_2929_MONOMER, Pnap_3042, MetaCyc_GJ8X_3088_MONOMER, Pnap_2231, MetaCyc_GJ8X_2265_MONOMER, Pnap_3421, MetaCyc_GJ8X_3470_MONOMER, Pnap_1196, Pnap_3437, MetaCyc_GJ8X_1215_MONOMER, MetaCyc_GJ8X_2515_MONOMER, MetaCyc_GJ8X_3486_MONOMER, Pnap_3789, Pnap_1812, Pnap_1813, MetaCyc_GJ8X_1841_MONOMER, Pnap_1810, MetaCyc_GJ8X_355_MONOMER, MetaCyc_GJ8X_1838_MONOMER, Pnap_3435, MetaCyc_GJ8X_3484_MONOMER, Pnap_0669, MetaCyc_GJ8X_676_MONOMER, Pnap_0401, Pnap_2310, MetaCyc_GJ8X_2345_MONOMER, Pnap_3422, MetaCyc_GJ8X_3471_MONOMER, Pnap_3024

Subsystem: Lysine biosynthesis